iTri101 (Robaina/cgem_galapagos): Photosystem
Organism: an organism or community that the file does not name
4 reactions and 42 genes.

1. Photosystem Ia
   4 Oxidized_ferredoxin + 4 Plastocyanin_reduced + 4 photon => 4 Reduced_ferredoxin + 4 plastocyanin_oxidized  (cytosol)
   Genes: (Tery_4669) and (Tery_4668) and (Tery_0454) and (Tery_3791) and (Tery_1014) and (Tery_1634) and (Tery_1205) and (Tery_1633) and (Tery_3921) and (Tery_1204 or Tery_4669) and (Tery_4668) and (Tery_0454) and (Tery_3791) and (Tery_1014) and (Tery_1634) and (Tery_1205) and (Tery_1633) and (Tery_4846) and (Tery_1204)

2. Plastocyanin: Plastoquinone oxidoreductase
   4 H+ [cytosol] + 2 Plastoquinol_9 [cytosol] + 4 plastocyanin_oxidized [cytosol] => 2 Plastoquinone_9 [cytosol] + 8 H [extracellular] + 4 Plastocyanin_reduced [cytosol]
   Genes: (Tery_1137) and (Tery_1136) and (Tery_1798) and (Tery_1799) and (Tery_2141)

3. Plastocyanin oxidoreductase: proton pumping, EC 1.10.9.1
   4 H+ [cytosol] + 0.5 Diatomic oxygen [cytosol] + 2 Plastocyanin_reduced [cytosol] => H2O [cytosol] + 2 H [extracellular] + 2 plastocyanin_oxidized [cytosol]
   Genes: (Tery_1799) and (Tery_2563)

4. Photosystem II, EC 1.10.3.9, 1.18.1.2
   4 H+ [cytosol] + 2 Plastoquinone_9 [cytosol] + 2 H2O [extracellular] + 4 photon [cytosol] => 2 Plastoquinol_9 [cytosol] + 4 H [extracellular] + O2 [extracellular]
   Genes: (Tery_0182) and (Tery_1230) and (Tery_0513) and (Tery_4666) and (Tery_3504) and (Tery_3505) and (Tery_3506) and (Tery_3507) and (Tery_3892) and (Tery_2868) and (Tery_3194) and (Tery_3917) and (Tery_0164) and (Tery_4665) and (Tery_4796) and (Tery_2686) and (Tery_4485) and (Tery_1434) and (Tery_1740) and (Tery_2408 or Tery_0183) and (Tery_1230) and (Tery_0513) and (Tery_4666) and (Tery_3504) and (Tery_3505) and (Tery_3506) and (Tery_3507) and (Tery_3892) and (Tery_2868) and (Tery_3194) and (Tery_3917) and (Tery_0164) and (Tery_4665) and (Tery_4796) and (Tery_2686) and (Tery_4485) and (Tery_1434) and (Tery_1740) and (Tery_2408 or Tery_4763) and (Tery_1230) and (Tery_0513) and (Tery_4666) and (Tery_3504) and (Tery_3505) and (Tery_3506) and (Tery_3507) and (Tery_3892) and (Tery_2868) and (Tery_3194) and (Tery_3917) and (Tery_0164) and (Tery_4665) and (Tery_4796) and (Tery_2686) and (Tery_4485) and (Tery_1434) and (Tery_1740) and (Tery_2408 or Tery_0182) and (Tery_1230) and (Tery_2484) and (Tery_4666) and (Tery_3504) and (Tery_3505) and (Tery_3506) and (Tery_3507) and (Tery_3892) and (Tery_2868) and (Tery_3194) and (Tery_3917) and (Tery_0164) and (Tery_4665) and (Tery_4796) and (Tery_2686) and (Tery_4485) and (Tery_1434) and (Tery_1740) and (Tery_2408 or Tery_0183) and (Tery_1230) and (Tery_2484) and (Tery_4666) and (Tery_3504) and (Tery_3505) and (Tery_3506) and (Tery_3507) and (Tery_3892) and (Tery_2868) and (Tery_3194) and (Tery_3917) and (Tery_0164) and (Tery_4665) and (Tery_4796) and (Tery_2686) and (Tery_4485) and (Tery_1434) and (Tery_1740) and (Tery_2408 or Tery_4763) and (Tery_1230) and (Tery_2484) and (Tery_4666) and (Tery_3504) and (Tery_3505) and (Tery_3506) and (Tery_3507) and (Tery_3892) and (Tery_2868) and (Tery_3194) and (Tery_3917) and (Tery_0164) and (Tery_4665) and (Tery_4796) and (Tery_2686) and (Tery_4485) and (Tery_1434) and (Tery_1740) and (Tery_2408 or Tery_0182) and (Tery_1230) and (Tery_2485) and (Tery_4666) and (Tery_3504) and (Tery_3505) and (Tery_3506) and (Tery_3507) and (Tery_3892) and (Tery_2868) and (Tery_3194) and (Tery_3917) and (Tery_0164) and (Tery_4665) and (Tery_4796) and (Tery_2686) and (Tery_4485) and (Tery_1434) and (Tery_1740) and (Tery_2408 or Tery_0183) and (Tery_1230) and (Tery_2485) and (Tery_4666) and (Tery_3504) and (Tery_3505) and (Tery_3506) and (Tery_3507) and (Tery_3892) and (Tery_2868) and (Tery_3194) and (Tery_3917) and (Tery_0164) and (Tery_4665) and (Tery_4796) and (Tery_2686) and (Tery_4485) and (Tery_1434) and (Tery_1740) and (Tery_2408 or Tery_4763) and (Tery_1230) and (Tery_2485) and (Tery_4666) and (Tery_3504) and (Tery_3505) and (Tery_3506) and (Tery_3507) and (Tery_3892) and (Tery_2868) and (Tery_3194) and (Tery_3917) and (Tery_0164) and (Tery_4665) and (Tery_4796) and (Tery_2686) and (Tery_4485) and (Tery_1434) and (Tery_1740) and (Tery_2408 or Tery_0182) and (Tery_1230) and (Tery_0513) and (Tery_4666) and (Tery_3504) and (Tery_3505) and (Tery_3506) and (Tery_3507) and (Tery_3892) and (Tery_2868) and (Tery_3194) and (Tery_3917) and (Tery_0164) and (Tery_4665) and (Tery_4796) and (Tery_2687) and (Tery_4485) and (Tery_1434) and (Tery_1740) and (Tery_2408 or Tery_0183) and (Tery_1230) and (Tery_0513) and (Tery_4666) and (Tery_3504) and (Tery_3505) and (Tery_3506) and (Tery_3507) and (Tery_3892) and (Tery_2868) and (Tery_3194) and (Tery_3917) and (Tery_0164) and (Tery_4665) and (Tery_4796) and (Tery_2687) and (Tery_4485) and (Tery_1434) and (Tery_1740) and (Tery_2408 or Tery_4763) and (Tery_1230) and (Tery_0513) and (Tery_4666) and (Tery_3504) and (Tery_3505) and (Tery_3506) and (Tery_3507) and (Tery_3892) and (Tery_2868) and (Tery_3194) and (Tery_3917) and (Tery_0164) and (Tery_4665) and (Tery_4796) and (Tery_2687) and (Tery_4485) and (Tery_1434) and (Tery_1740) and (Tery_2408 or Tery_0182) and (Tery_1230) and (Tery_2484) and (Tery_4666) and (Tery_3504) and (Tery_3505) and (Tery_3506) and (Tery_3507) and (Tery_3892) and (Tery_2868) and (Tery_3194) and (Tery_3917) and (Tery_0164) and (Tery_4665) and (Tery_4796) and (Tery_2687) and (Tery_4485) and (Tery_1434) and (Tery_1740) and (Tery_2408 or Tery_0183) and (Tery_1230) and (Tery_2484) and (Tery_4666) and (Tery_3504) and (Tery_3505) and (Tery_3506) and (Tery_3507) and (Tery_3892) and (Tery_2868) and (Tery_3194) and (Tery_3917) and (Tery_0164) and (Tery_4665) and (Tery_4796) and (Tery_2687) and (Tery_4485) and (Tery_1434) and (Tery_1740) and (Tery_2408 or Tery_4763) and (Tery_1230) and (Tery_2484) and (Tery_4666) and (Tery_3504) and (Tery_3505) and (Tery_3506) and (Tery_3507) and (Tery_3892) and (Tery_2868) and (Tery_3194) and (Tery_3917) and (Tery_0164) and (Tery_4665) and (Tery_4796) and (Tery_2687) and (Tery_4485) and (Tery_1434) and (Tery_1740) and (Tery_2408 or Tery_0182) and (Tery_1230) and (Tery_2485) and (Tery_4666) and (Tery_3504) and (Tery_3505) and (Tery_3506) and (Tery_3507) and (Tery_3892) and (Tery_2868) and (Tery_3194) and (Tery_3917) and (Tery_0164) and (Tery_4665) and (Tery_4796) and (Tery_2687) and (Tery_4485) and (Tery_1434) and (Tery_1740) and (Tery_2408 or Tery_0183) and (Tery_1230) and (Tery_2485) and (Tery_4666) and (Tery_3504) and (Tery_3505) and (Tery_3506) and (Tery_3507) and (Tery_3892) and (Tery_2868) and (Tery_3194) and (Tery_3917) and (Tery_0164) and (Tery_4665) and (Tery_4796) and (Tery_2687) and (Tery_4485) and (Tery_1434) and (Tery_1740) and (Tery_2408 or Tery_4763) and (Tery_1230) and (Tery_2485) and (Tery_4666) and (Tery_3504) and (Tery_3505) and (Tery_3506) and (Tery_3507) and (Tery_3892) and (Tery_2868) and (Tery_3194) and (Tery_3917) and (Tery_0164) and (Tery_4665) and (Tery_4796) and (Tery_2687) and (Tery_4485) and (Tery_1434) and (Tery_1740) and (Tery_2408)

Genes: Tery_4669, Tery_4668, Tery_0454, Tery_3791, Tery_1014, Tery_1634, Tery_1205, Tery_1633, Tery_3921, Tery_1204, Tery_4846, Tery_0182, Tery_1230, Tery_0513, Tery_4666, Tery_3504, Tery_3505, Tery_3506, Tery_3507, Tery_3892, Tery_2868, Tery_3194, Tery_3917, Tery_0164, Tery_4665, Tery_4796, Tery_2686, Tery_4485, Tery_1434, Tery_1740, Tery_2408, Tery_0183, Tery_4763, Tery_2484, Tery_2485, Tery_2687, Tery_1799, Tery_2563, Tery_1137, Tery_1136, Tery_1798, Tery_2141